modelPOA_new (euba/BacArena): Starch and sucrose metabolism
Organism: Pseudomonas aeruginosa PAO1
3 reactions and 2 genes.

reaction | equation | compartment | EC | gene rule | PMID
S-Adenosyl-L-methionine carboxy-lyase | S-Adenosyl-L-methionine + H+ ⇌ S-Adenosylmethioninamine + CO2 | several | - | speD [PA0654] | -
2-C-Methyl-D-erythritol 2,4-cyclodiphosphate + 2 H+ >=<1-Hydroxy-2-methyl-2-butenyl 4-diphosphate + H2O | 2-C-Methyl-D-erythritol 2,4-cyclodiphosphate + H+ → H2O + 1-Hydroxy-2-methyl-2-butenyl 4-diphosphate | several | - | gcpE [PA3803] | -
Beta-alanine reversible transport via proton symport | beta-Alanine[e] + H+[e] → H+ + beta-Alanine | several | - | - | -

Genes: speD, gcpE